KBase model GCF_000299355.1: Porphyrin and chlorophyll metabolism
Organism: Gottschalkia acidurici 9a
34 reactions and 19 genes.
The model file names no subsystems; reactions are grouped by the subsystem or pathway that their identifiers have in BiGG, VMH, KEGG or MetaCyc, so a group may be only a fragment of its pathway.

1. S-Adenosyl-L-methionine:precorrin-4 C20-methyltransferase (rxn02775_c0), EC 2.1.1.130
   S-Adenosyl-L-methionine + Precorrin 2 <=> S-Adenosyl-homocysteine + H+ + Precorrin 3A  (cytosol)
   Genes: CURI_RS12365
   KEGG R03948

2. cobalt-precorrin-4 methyltransferase (rxn04048_c0), EC 2.1.1.133
   S-Adenosyl-L-methionine + Cobalt-precorrin 4 <=> S-Adenosyl-homocysteine + H+ + Cobalt-precorrin 5  (cytosol)
   Genes: CURI_RS12360
   KEGG R05810

3. S-Adenosyl-L-methionine:1-precorrin-6Y C5,15-methyltransferase (C-12-decarboxylating) (rxn03491_c0), EC 2.1.1.132
   2 S-Adenosyl-L-methionine + Precorrin 6B <=> CO2 + 2 S-Adenosyl-homocysteine + 2 H+ + Precorrin 8  (cytosol)
   Genes: CURI_RS12370
   KEGG R05149

4. S-adenosyl-L-methionine:precorrin-4 C11 methyltransferase (rxn03514_c0), EC 2.1.1.133
   S-Adenosyl-L-methionine + Precorrin 4 <=> S-Adenosyl-homocysteine + H+ + Precorrin 5  (cytosol)
   Genes: CURI_RS12360
   KEGG R05181

5. S-Adenosyl-L-methionine:precorrin-3B C17-methyltransferase (rxn03513_c0), EC 2.1.1.131
   S-Adenosyl-L-methionine + Precorrin 3B <=> S-Adenosyl-homocysteine + 2 H+ + Precorrin 4  (cytosol)
   Genes: CURI_RS12350
   KEGG R05180

6. precorrin-3B C17-methyltransferase (rxn04047_c0), EC 2.1.1.131
   S-Adenosyl-L-methionine + Cobalt-precorrin 3 <=> S-Adenosyl-homocysteine + Cobalt-precorrin 4  (cytosol)
   Genes: CURI_RS12350
   KEGG R05809

7. S-adenosyl-L-methionine:precorrin-7 C15-methyltransferase (C-12-decarboxylating) (rxn07589_c0), EC 2.1.1.196
   S-Adenosyl-L-methionine + Cobalt-precorrin 7 <=> CO2 + S-Adenosyl-homocysteine + Cobalt-precorrin 8  (cytosol)
   Genes: CURI_RS12370
   KEGG R07775

8. precorrin-8X methylmutase (rxn04052_c0), EC 5.4.1.2, 5.4.99.60
   2 H+ + Cobalt-precorrin 8 <=> Cobyrinate  (cytosol)
   Genes: CURI_RS12445
   KEGG R05814

9. Precorrin 8X 11,12-methylmutase (rxn03512_c0), EC 5.4.1.2, 5.4.99.61
   3 H+ + Precorrin 8 <=> Hydrogenobyrinate  (cytosol)
   Genes: CURI_RS12445
   KEGG R05177

10. 5-aminolevulinate hydro-lyase (adding 5-aminolevulinate and cyclizing; porphobilinogen-forming) (rxn00029_c0), EC 4.2.1.24
   2 5-Aminolevulinate => 2 H2O + H+ + Porphobilinogen  (cytosol)
   Genes: CURI_RS12320
   KEGG R00036

11. porphobilinogen:(4-[2-carboxyethyl]-3-[carboxymethyl]pyrrol-2-yl)methyltransferase (hydrolysing) (rxn00060_c0), EC 2.5.1.61, 4.3.1.8
   H2O + 4 Porphobilinogen => 4 NH3 + Hydroxymethylbilane  (cytosol)
   Genes: CURI_RS12330
   KEGG R00084

12. Hydroxymethylbilane hydro-lyase(cyclizing) (rxn02264_c0), EC 4.2.1.75
   Hydroxymethylbilane <=> H2O + UroporphyrinogenIII  (cytosol)
   Genes: CURI_RS12325
   KEGG R03165

13. Uroporphyrinogen-III carboxy-lyase (rxn02288_c0), EC 4.1.1.37
   4 H+ + UroporphyrinogenIII => 4 CO2 + CoproporphyrinogenIII  (cytosol)
   KEGG R03197

14. Coproporphyrinogen:oxygen oxidoreductase(decarboxylating) (rxn02303_c0), EC 1.3.3.3
   O2 + 2 H+ + CoproporphyrinogenIII <=> 2 H2O + 2 CO2 + ProtoporphyrinogenIX  (cytosol)
   Genes: CURI_RS09165
   KEGG R03220

15. L-threonine-O-3-phosphate carboxy-lyase (rxn04385_c0), EC 4.1.1.81
   H+ + L-Threonine phosphate => CO2 + (R)-1-Aminopropan-2-yl phosphate  (cytosol)
   Genes: CURI_RS02905
   KEGG R06530

16. adenosylcobyric acid:(R)-1-aminopropan-2-yl phosphate ligase (rxn04384_c0), EC 6.3.1.10
   ATP + (R)-1-Aminopropan-2-yl phosphate + Adenosylcobyric acid <=> ADP + Phosphate + H+ + Adenosyl cobinamide phosphate  (cytosol)
   Genes: CURI_RS02900
   KEGG R06529

17. Adenosyl cobinamide kinase (rxn03536_c0), EC 2.7.1.156
   ATP + Adenosyl cobinamide <=> ADP + H+ + Adenosyl cobinamide phosphate  (cytosol)
   Genes: CURI_RS02910
   KEGG R05221

18. Adenosyl cobinamide phosphate guanyltransferase (rxn03537_c0), EC 2.7.7.62
   GTP + Adenosyl cobinamide phosphate <=> PPi + H+ + Adenosylcobinamide-GDP  (cytosol)
   Genes: CURI_RS02910
   KEGG R05222

19. Adenosylcobalamin 5'-phosphate synthase (rxn03538_c0), EC 2.7.8.26
   alpha-Ribazole + Adenosylcobinamide-GDP <=> H+ + GMP + Calomide  (cytosol)
   Genes: CURI_RS02915
   KEGG R05223

20. rxn04413 (rxn04413_c0), EC 2.7.1.156
   GTP + Adenosyl cobinamide <=> GDP + H+ + Adenosyl cobinamide phosphate  (cytosol)
   Genes: CURI_RS02910
   KEGG R06558

21. (S)-4-Amino-5-oxopentanoate 4,5-aminomutase (rxn01629_c0), EC 5.4.3.8
   5-Aminolevulinate <=> L-Glutamate1-semialdehyde  (cytosol)
   Genes: CURI_RS12310
   KEGG R02272

22. L-glutamate-semialdehyde: NADP+ oxidoreductase(L-glutamyl-tRNA(Glu)-forming) (rxn06591_c0), EC 1.2.1.70
   NADPH + H+ + L-Glutamyl-tRNA-Glu <=> NADP + L-Glutamate1-semialdehyde + tRNA-Glu  (cytosol)
   Genes: CURI_RS12340
   KEGG R04109

23. L-Glutamate:tRNA(Glu) ligase (AMP-forming) (rxn06937_c0), EC 6.1.1.17, 6.1.1.24
   ATP + L-Glutamate + tRNA-Glu => PPi + AMP + H+ + L-Glutamyl-tRNA-Glu  (cytosol)
   Genes: CURI_RS11450
   KEGG R05578

24. adenosylcobyric acid synthase (glutamine-hydrolysing) (rxn03540_c0), EC 6.3.5.10
   4 H2O + 4 ATP + 4 L-Glutamine + Adenosyl cobyrinate diamide <=> 4 ADP + 4 Phosphate + 4 L-Glutamate + 4 H+ + Adenosylcobyric acid  (cytosol)
   Genes: CURI_RS02895
   KEGG R05225

25. adenosylcobyric acid:(R)-1-aminopropan-2-ol ligase (ADP-forming) (rxn05054_c0), EC 6.3.1.10
   ATP + 1-Aminopropan-2-ol + Adenosylcobyric acid <=> ADP + Phosphate + H+ + Adenosyl cobinamide  (cytosol)
   Genes: CURI_RS02900
   KEGG R07302

26. precorrin-6Y:NADP+ oxidoreductase (rxn03492_c0), EC 1.3.1.54
   NADP + Precorrin 6B <=> NADPH + H+ + Precorrin 6A  (cytosol)
   Genes: CURI_RS12345
   KEGG R05150

27. precorrin-6A reductase (rxn04050_c0), EC 1.3.1.54
   NADPH + H+ + Cobalt-precorrin 6 <=> NADP + Cobalt-precorrin 6B  (cytosol)
   Genes: CURI_RS12345
   KEGG R05812

28. ATP:cobinamide Cobeta-adenosyltransferase (rxn05029_c0), EC 2.5.1.17
   ATP + H+ + Cobinamide => Triphosphate + Adenosyl cobinamide  (cytosol)
   KEGG R07268

29. protoheme ferro-lyase (protoporphyrin-forming) (rxn00224_c0), EC 4.99.1.1
   Protoporphyrin + Fe2+ => Heme + 2 H+  (cytosol)
   KEGG R00310

30. S-Adenosyl-L-methionine:uroporphyrin-III C-methyltransferase (rxn02774_c0), EC 1.3.1.76
   NAD + Precorrin 2 => NADH + 2 H+ + Sirohydrochlorin  (cytosol)
   KEGG R03947

31. sirohydrochlorin cobalt-lyase (rxn04045_c0), EC 4.99.1.3
   Co2+ + Sirohydrochlorin <=> 2 H+ + Cobalt-precorrin 2  (cytosol)
   Genes: CURI_RS12450
   KEGG R05807

32. S-Adenosyl-L-methionine:uroporphyrin-III C-methyltransferase (rxn02056_c0), EC 4.99.1.4
   Sirohydrochlorin + Fe2+ => 2 H+ + Siroheme  (cytosol)
   KEGG R02864

33. Nicotinate-nucleotide:dimethylbenzimidazole phospho-D-ribosyltransferase (rxn02897_c0), EC 2.4.2.21
   Nicotinate ribonucleotide + Dimethylbenzimidazole => H+ + Niacin + alpha-Ribazole 5'-phosphate  (cytosol)
   KEGG R04148

34. alpha-ribazole 5-phosphate phosphatase (rxn03150_c0), EC 3.1.3.73
   H2O + alpha-Ribazole 5'-phosphate => Phosphate + alpha-Ribazole  (cytosol)
   KEGG R04594

Genes: CURI_RS12360, CURI_RS02900, CURI_RS12365, CURI_RS12330, CURI_RS12325, CURI_RS11450, CURI_RS12320, CURI_RS02905, CURI_RS02910, CURI_RS12310, CURI_RS02895, CURI_RS12445, CURI_RS12370, CURI_RS12450, CURI_RS09165, CURI_RS02915, CURI_RS12350, CURI_RS12345, CURI_RS12340